Pyruvate metabolism in Shigella flexneri 2002017
Subsystem of Shigella flexneri 2002017_GCF_000022245.1.seed (wupeng1998/PEAR), a genome-scale metabolic model of Shigella flexneri 2002017. It holds 11 reactions and 17 genes.
The model file names no subsystems; reactions are grouped by the subsystem or pathway that their identifiers have in BiGG, VMH, KEGG or MetaCyc, so a group may be only a fragment of its pathway.

1. phosphate:oxaloacetate carboxy-lyase (adding phosphate;phosphoenolpyruvate-forming), EC 4.1.1.31
   Phosphate + Oxaloacetate + H+ <=> H2O + CO2 + Phosphoenolpyruvate  (cytosol)
   Genes: WP_001005601.1

2. (S)-lactaldehyde:NAD+ oxidoreductase, EC 1.2.1.-, 1.2.1.21, 1.2.1.22
   H2O + NAD + L-Lactaldehyde <=> NADH + 2 H+ + L-Lactate  (cytosol)
   Genes: WP_001614076.1 or WP_000115920.1

3. (S)-Lactate:ferricytochrome-c 2-oxidoreductase, EC 1.1.2.3
   2 Cytochrome c3+ + L-Lactate <=> Pyruvate + 2 H+ + 2 Cytochrome c2+  (cytosol)
   Genes: WP_000586964.1

4. ATP:pyruvate,water phosphotransferase, EC 2.7.9.2
   H2O + ATP + Pyruvate => Phosphate + AMP + Phosphoenolpyruvate + 3 H+  (cytosol)
   Genes: WP_000069384.1

5. (R)-Lactate:NAD+ oxidoreductase, EC 1.1.1.28
   NAD + D-Lactate <=> NADH + Pyruvate + H+  (cytosol)
   Genes: WP_000762218.1 or WP_000097356.1

6. Acetyl phosphate phosphohydrolase, EC 3.6.1.7
   H2O + Acetylphosphate => Phosphate + Acetate + H+  (cytosol)
   Genes: WP_000034173.1 or WP_001107668.1

7. (R)-S-Lactoylglutathione hydrolase, EC 3.1.2.6
   H2O + (R)-S-Lactoylglutathione => GSH + H+ + D-Lactate  (cytosol)
   Genes: WP_001052754.1

8. (R)-S-Lactoylglutathione methylglyoxal-lyase (isomerizing), EC 4.4.1.5
   (R)-S-Lactoylglutathione <=> GSH + 2-Oxopropanal  (cytosol)
   Genes: WP_001237796.1

9. Acetyl-CoA:formate C-acetyltransferase, EC 2.3.1.54
   Acetyl-CoA + Formate => CoA + Pyruvate  (cytosol)
   Genes: WP_000209313.1 or WP_000184807.1 or WP_001292813.1 or WP_000861753.1

10. acetyl-CoA:glyoxylate C-acetyltransferase (thioester-hydrolysing, carboxymethyl-forming), EC 2.3.3.9, 4.1.3.2
   H2O + Acetyl-CoA + Glyoxalate => CoA + H+ + L-Malate  (cytosol)
   Genes: WP_000084122.1

11. (S)-Malate:NADP+ oxidoreductase(oxaloacetate-decarboxylating), EC 1.1.1.40
   NADP + L-Malate => NADPH + CO2 + Pyruvate  (cytosol)
   Genes: WP_000342656.1